Starch and sucrose metabolism in Salmonella enterica subsp enterica serovar Agona str 27 O 98
Subsystem of AGORA2 Salmonella enterica subsp enterica serovar Agona str 27 O 98, a genome-scale metabolic model of Salmonella enterica subsp enterica serovar Agona str 27 O 98, version 2.01. It holds 24 reactions and 27 genes.

- Maltose + maltotriose -> D-glucose + Maltotetraose in the cytosol. Amylomaltase (maltotriose) (EC 2.4.1.25), encoded by SA27_RS10485.
- H2O + alpha-Methyl-D-glucoside <-> D-glucose + methanol in the cytosol. beta-glucosidase (methyl-alpha-D-glucoside) (EC 3.2.1.21), encoded by SA27_RS20835 or WP_000871527.1.
- H2O + beta-Methylglucoside <-> D-glucose + methanol in the cytosol. beta-glucosidase (EC 3.2.1.21), encoded by WP_000871527.1 or SA27_RS20835.
- 2 Sucrose <-> 1F-beta-D-Fructosylsucrose + D-glucose in the cytosol. Sucrose:sucrose 1F-beta-D-fructosyltransferase, encoded by SA27_RS15040 or WP_000191407.1.
- Maltose + Maltotetraose -> D-glucose + maltopentaose in the cytosol. Amylomaltase (maltotetraose) (EC 2.4.1.25), encoded by SA27_RS10485.
- Maltose + maltopentaose -> D-glucose + Maltohexaose in the cytosol. Amylomaltase (maltopentaose) (EC 2.4.1.25), encoded by SA27_RS10485.
- Maltose + Maltohexaose -> D-glucose + maltoheptaose in the cytosol. Amylomaltase (maltohexaose) (EC 2.4.1.25), encoded by SA27_RS10485.
- maltoheptaose + phosphate <-> D-Glucose 1-phosphate + Maltohexaose in the cytosol. Maltodextrin phosphorylase (maltoheptaose) (EC 2.4.1.1), encoded by WP_000082241.1 or SA27_RS10490.
- 3-Phospho-D-glyceroyl phosphate + D-Glucose 1-phosphate <-> 3-Phospho-D-glycerate + Alpha-D-Glucose 1,6-bisphosphate in the cytosol. 3 phospho D glyceroyl phosphate alpha D glucose 1 phosphate 6 phosphotransferase, encoded by SA27_RS19330.
- CTP + D-Glucose 1-phosphate + H+ <-> CDPglucose + Diphosphate in the cytosol. Glucose-1-phosphate cytidylyltransferase (EC 2.7.7.33), encoded by SA27_RS16330 or WP_000648785.1.
- maltopentaose + phosphate <-> D-Glucose 1-phosphate + Maltotetraose in the cytosol. Maltodextrin phosphorylase (maltopentaose) (EC 2.4.1.1), encoded by SA27_RS10490 or WP_000082241.1.
- Maltohexaose + phosphate <-> D-Glucose 1-phosphate + maltopentaose in the cytosol. Maltodextrin phosphorylase (maltohexaose) (EC 2.4.1.1), encoded by SA27_RS10490 or WP_000082241.1.
- cellobiose + H2O -> 2 D-glucose in the cytosol. 1,4-beta-D-Glucan glucohydrolase (EC 3.2.1.21), encoded by WP_000871527.1 or SA27_RS20835.
- ATP + cellobiose -> 6-Phospho-beta-D-glucosyl-(1,4)-D-glucose + ADP + H+ in the cytosol. beta-glucoside kinase, cellobiose kinase, encoded by WP_001257320.1 or SA27_RS15900.
- ADP alpha-D-glucoside(2-) -> ADP + Glycogen + H+ in the cytosol. glycogen synthase (ADPGlc) (EC 2.4.1.21), encoded by SA27_RS10585.
- Glycogen + phosphate -> D-Glucose 1-phosphate in the cytosol. glycogen phosphorylase, encoded by (WP_000082241.1 or SA27_RS10490) or (WP_000993424.1 or SA27_RS10580).
- H2O + Maltose -> 2 D-glucose in the cytosol. Alpha-Glucosidase (EC 3.2.1.20), encoded by WP_000107277.1 or SA27_RS23815.
- H2O + Maltose 6-phosphate -> D-Glucose 6-phosphate + D-glucose in the cytosol. maltose-6-phosphate hydrolase (EC 3.2.1.122), no gene assigned.
- D-Glucose 6-phosphate + UDPglucose -> H+ + alpha,alpha-Trehalose 6-phosphate + UDP in the cytosol. alpha,alpha-trehalose-phosphate synthase (UDP-forming) (EC 2.4.1.15), encoded by SA27_RS09640.
- H2O + alpha,alpha-Trehalose 6-phosphate -> D-Glucose 6-phosphate + D-glucose in the cytosol. trehalose-6-phosphate hydrolase (EC 3.2.1.93), encoded by SA27_RS25755.
- H2O + alpha,alpha-Trehalose 6-phosphate -> phosphate + Trehalose in the cytosol. trehalose-phosphatase (EC 3.1.3.12), encoded by SA27_RS09645.
- H2O + Trehalose -> 2 D-glucose in the cytosol. Alpha, Alpha-Trehalase (EC 3.2.1.28), encoded by (WP_000934254.1 or SA27_RS09050 or WP_000612835.1) or SA27_RS10905.
- Acetyl-CoA + Maltose <-> Acetyl-maltose + CoA in the cytosol. maltose O-acetyltransferase (EC 2.3.1.79), encoded by WP_001278793.1 or SA27_RS24145.
- H2O + UDPglucose -> D-Glucose 1-phosphate + 2 H+ + UMP in the cytosol. UDPglucose Pyrophosphohydrolase (EC 3.6.1.45, 3.6.1.8, 3.6.1.9), encoded by SA27_RS13385.

Genes: SA27_RS10485, WP_000871527.1, SA27_RS20835, WP_001257320.1, SA27_RS15900, SA27_RS19330, SA27_RS16330, WP_000648785.1, WP_000082241.1, SA27_RS10490, WP_000993424.1, SA27_RS10580, SA27_RS10585, WP_000107277.1, SA27_RS23815, WP_001278793.1, SA27_RS24145, SA27_RS15040, WP_000191407.1, SA27_RS25755, SA27_RS09645, SA27_RS09640, WP_000934254.1, SA27_RS09050, WP_000612835.1, SA27_RS10905, SA27_RS13385